Model Exported from COBRA Toolbox (emilpaulitz/PCM): 2-Oxocarboxylic acid metabolism
Organism: Arabidopsis thaliana
52 reactions and 143 genes.

1. ATP:L-aspartate 4-phosphotransferase (R00480), EC 2.7.2.4
   Adenosine 5-triphosphate + Aspartate => Adenosine 5-diphosphate + Aspartyl-4-phosphate  (chloroplast)
   Genes: AK-HSDH I [AT1G31230] or AK3 [AT3G02020] or AK-HSDH II [AT4G19710] or AK-LYS1 [AT5G13280] or lcl_NC_003070.9_prot_NP_174408.1_5657 or lcl_NC_003074.8_prot_NP_186851.1_223 or lcl_NC_003075.7_prot_NP_193706.2_3413 or lcl_NC_003075.7_prot_NP_974576.1_3412 or lcl_NC_003076.8_prot_NP_001078581.1_2362 or lcl_NC_003076.8_prot_NP_001330615.1_2364 or lcl_NC_003076.8_prot_NP_196832.1_2210 or lcl_NC_003076.8_prot_NP_196910.1_2363

2. ATP:N-acetyl-L-glutamate 5-phosphotransferase (R02649), EC 2.7.2.8
   Adenosine 5-triphosphate + H+, proton + N-Acetyl-L-glutamate <=> Adenosine 5-diphosphate + N-Acetyl-L-glutamate 5-phosphate  (chloroplast)
   Genes: NAGK [AT3G57560] or lcl_NC_003074.8_prot_NP_191315.1_8351

3. N-acetyl-L-glutamate-5-semialdehyde:NADP+ 5-oxidoreductase (phosphrylating) (R03443), EC 1.2.1.38
   Nicotinamide adenine dinucleotide phosphate + Orthophosphate + H+, proton + N-Acetyl-L-glutamate 5-semialdehyde <=> Nicotinamide adenine dinucleotide phosphate - reduced + N-Acetyl-L-glutamate 5-phosphate  (chloroplast)
   Genes: lcl_NC_003071.7_prot_NP_001324722.1_2110 or lcl_NC_003071.7_prot_NP_565461.5_2109

4. L-Aspartate-4-semialdehyde:NADP+ oxidoreductase (phosphorylating) (R02291), EC 1.2.1.11
   Nicotinamide adenine dinucleotide phosphate + Orthophosphate + Aspartate 4-semialdehyde <=> Nicotinamide adenine dinucleotide phosphate - reduced + H+, proton + Aspartyl-4-phosphate  (chloroplast)

5. pyruvate:pyruvate acetaldehydetransferase (decarboxylating); (R00226), EC 2.2.1.6
   2 Pyruvate + H+, proton => CO2, carbon dioxide + 2-Acetolactate  (chloroplast)
   Genes: CSR1 [AT3G48560] or lcl_NC_003074.8_prot_NP_190425.1_6672

6. (S)-2-Acetolactate pyruvate-lyase (carboxylating) (R04672), EC 2.2.1.6
   ThPP, Thiamine pyrophosphate + 2-Acetolactate <=> Pyruvate + 2-(alpha-Hydroxyethyl)thiamine diphosphate  (chloroplast)
   Genes: CSR1 [AT3G48560] or lcl_NC_003074.8_prot_NP_190425.1_6672

7. L-alanine:2-oxoglutarate aminotransferase (R00258), EC 2.6.1.2
   alpha-Ketoglutarate, 2-Oxoglutarate + L-Alanine <=> Pyruvate + Glutamate  (chloroplast)
   Genes: lcl_NC_003070.9_prot_NP_001031083.1_4394 or lcl_NC_003070.9_prot_NP_001031262.1_10741 or lcl_NC_003070.9_prot_NP_001031263.1_10742 or lcl_NC_003070.9_prot_NP_001077811.1_11022 or lcl_NC_003070.9_prot_NP_001185380.1_11020 or lcl_NC_003070.9_prot_NP_173173.3_3318 or lcl_NC_003070.9_prot_NP_177215.1_10739 or lcl_NC_003070.9_prot_NP_564192.2_4393 or lcl_NC_003070.9_prot_NP_565040.2_11021 or lcl_NC_003070.9_prot_NP_974122.1_10740

8. pyruvate:2-oxobutanoate acetaldehydetransferase (decarboxylating) (R08648), EC 2.2.1.6
   Pyruvate + 2 H+, proton + 2-Oxobutanoate => CO2, carbon dioxide + (S)-2-Aceto-2-hydroxybutanoate  (chloroplast)
   Genes: CSR1 [AT3G48560] or lcl_NC_003074.8_prot_NP_190425.1_6672

9. (S)-2-Aceto-2-hydroxybutanoate:NADP+ oxidoreductase (isomerizing) (R05069), EC 1.1.1.86
   (S)-2-Aceto-2-hydroxybutanoate <=> (R)-3-Hydroxy-3-methyl-2-oxopentanoate  (chloroplast)
   Genes: AT3G58610 or lcl_NC_003074.8_prot_NP_001078309.1_8524 or lcl_NC_003074.8_prot_NP_001190127.1_8526 or lcl_NC_003074.8_prot_NP_191420.1_8525

10. (R)-2,3-Dihydroxy-3-methylpentanoate:NADP+ oxidoreductase (isomerizing) (R05068), EC 1.1.1.86
   Nicotinamide adenine dinucleotide phosphate + (R)-2,3-Dihydroxy-3-methylpentanoate <=> Nicotinamide adenine dinucleotide phosphate - reduced + H+, proton + (R)-3-Hydroxy-3-methyl-2-oxopentanoate  (chloroplast)
   Genes: AT3G58610 or lcl_NC_003074.8_prot_NP_001078309.1_8524 or lcl_NC_003074.8_prot_NP_001190127.1_8526 or lcl_NC_003074.8_prot_NP_191420.1_8525

11. oxalosuccinate carboxy-lyase (2-oxoglutarate-forming) (R00268), EC 1.1.1.42
   Oxalosuccinate <=> CO2, carbon dioxide + alpha-Ketoglutarate, 2-Oxoglutarate + 2 H+, proton  (chloroplast)
   Genes: lcl_NC_003076.8_prot_NP_196963.2_2461

12. Isocitrate:NADP+ oxidoreductase (decarboxylating) (R00267), EC 1.1.1.42
   Nicotinamide adenine dinucleotide phosphate + Isocitrate <=> Nicotinamide adenine dinucleotide phosphate - reduced + CO2, carbon dioxide + alpha-Ketoglutarate, 2-Oxoglutarate  (chloroplast)
   Genes: lcl_NC_003076.8_prot_NP_196963.2_2461

13. L-Aspartate:2-oxoglutarate aminotransferase (R00355), EC 2.6.1.1
   alpha-Ketoglutarate, 2-Oxoglutarate + Aspartate <=> Glutamate + Oxaloacetate  (chloroplast)
   Genes: AAT [AT2G22250] or ASP5 [AT4G31990] or lcl_NC_003071.7_prot_NP_001031394.1_2571 or lcl_NC_003071.7_prot_NP_565529.1_2570 or lcl_NC_003071.7_prot_NP_850022.1_2572 or lcl_NC_003075.7_prot_NP_001031767.1_5843 or lcl_NC_003075.7_prot_NP_001190885.1_5846 or lcl_NC_003075.7_prot_NP_194927.1_5844 or lcl_NC_003075.7_prot_NP_849483.1_5845

14. L-Phenylalanine:2-oxoglutarate aminotransferase (R00694), EC 2.6.1.1, 2.6.1.9
   alpha-Ketoglutarate, 2-Oxoglutarate + Phenylalanine <=> Glutamate + Phenylpyruvate  (chloroplast)
   Genes: HISN6B [AT1G71920] or AAT [AT2G22250] or ASP5 [AT4G31990] or HPA1 [AT5G10330] or lcl_NC_003071.7_prot_NP_001031394.1_2571 or lcl_NC_003071.7_prot_NP_565529.1_2570 or lcl_NC_003071.7_prot_NP_850022.1_2572 or lcl_NC_003075.7_prot_NP_001031767.1_5843 or lcl_NC_003075.7_prot_NP_001190885.1_5846 or lcl_NC_003075.7_prot_NP_194927.1_5844 or lcl_NC_003075.7_prot_NP_849483.1_5845

15. L-Leucine:2-oxoglutarate aminotransferase (R01090), EC 2.6.1.42
   alpha-Ketoglutarate, 2-Oxoglutarate + L-Leucine <=> Glutamate + 4-Methyl-2-oxopentanoate  (chloroplast)
   Genes: BCAT3 [AT3G49680] or ATBCAT-5 [AT5G65780] or lcl_NC_003074.8_prot_NP_001118802.1_6877 or lcl_NC_003074.8_prot_NP_566923.1_6876

16. L-Valine:2-oxoglutarate aminotransferase (R01214), EC 2.6.1.42
   alpha-Ketoglutarate, 2-Oxoglutarate + L-Valine <=> Glutamate + 3-Methyl-2-oxobutanoate  (chloroplast)
   Genes: BCAT3 [AT3G49680] or ATBCAT-5 [AT5G65780] or lcl_NC_003074.8_prot_NP_001118802.1_6877 or lcl_NC_003074.8_prot_NP_566923.1_6876

17. L-Isoleucine:2-oxoglutarate aminotransferase (R02199), EC 2.6.1.42
   alpha-Ketoglutarate, 2-Oxoglutarate + H+, proton + L-Isoleucine <=> Glutamate + (S)-3-Methyl-2-oxopentanoic acid  (chloroplast)
   Genes: BCAT3 [AT3G49680] or ATBCAT-5 [AT5G65780] or lcl_NC_003074.8_prot_NP_001118802.1_6877 or lcl_NC_003074.8_prot_NP_566923.1_6876

18. N2-Acetyl-L-ornithine:L-glutamate N-acetyltransferase (R02282), EC 2.3.1.35
   Glutamate + H+, proton + N-Acetylornithine => L-Ornithine + N-Acetyl-L-glutamate  (chloroplast)
   Genes: AT2G37500 or lcl_NC_003071.7_prot_NP_001118463.1_5478 or lcl_NC_003071.7_prot_NP_565863.1_5477

19. acetyl-CoA:L-glutamate N-acetyltransferase (R00259), EC 2.3.1.1
   [FA0705] CoA 2:0 [Acetyl coenzyme A] + Glutamate + H+, proton <=> Coenzyme A + N-Acetyl-L-glutamate  (chloroplast)
   Genes: AT2G37500 or lcl_NC_003071.7_prot_NP_001118463.1_5478 or lcl_NC_003071.7_prot_NP_179875.2_2697 or lcl_NC_003071.7_prot_NP_565863.1_5477 or lcl_NC_003075.7_prot_NP_568032.1_6975 or lcl_NC_003075.7_prot_NP_974701.1_6974

20. N2-Acetyl-L-ornithine:2-oxoglutarate aminotransferase (R02283), EC 2.6.1.11
   alpha-Ketoglutarate, 2-Oxoglutarate + H+, proton + N-Acetylornithine <=> Glutamate + N-Acetyl-L-glutamate 5-semialdehyde  (chloroplast)
   Genes: WIN1 [AT1G80600] or lcl_NC_003070.9_prot_NP_178175.1_12570

21. (S)-3-methyl-2-oxopentanoate:NAD+ 2-oxidoreductase (CoA-methylbutanoylating) (R03171), EC 1.2.1.25
   Nicotinamide adenine dinucleotide + Coenzyme A + 3 H+, proton + (S)-3-Methyl-2-oxopentanoic acid <=> Nicotinamide adenine dinucleotide - reduced + CO2, carbon dioxide + (S)-2-Methylbutanoyl-CoA  (chloroplast)
   Genes: lcl_NC_000932.1_prot_NP_051067.1_30
   Note: Evidence and GPR from Uniprot or BRENDA

22. (2R,3S)-3-methylmalate:NAD+ oxidoreductase (R00994), EC 1.1.1.85
   Nicotinamide adenine dinucleotide - reduced + CO2, carbon dioxide + 2 H+, proton + 2-Oxobutanoate <=> Nicotinamide adenine dinucleotide + D-erythro-3-Methylmalate  (chloroplast)
   Genes: IMD2 [AT1G80560] or lcl_NC_003070.9_prot_NP_001322636.1_5652 or lcl_NC_003070.9_prot_NP_174403.1_5653 or lcl_NC_003070.9_prot_NP_178171.1_12564 or lcl_NC_003076.8_prot_NP_001031879.1_2387 or lcl_NC_003076.8_prot_NP_001031880.1_2386 or lcl_NC_003076.8_prot_NP_196924.1_2385

23. acetyl-CoA:3-methyl-2-oxobutanoate C-acetyltransferase (thioester-hydrolysing, carboxymethyl-forming); (R01213), EC 2.3.3.13
   H2O, water + [FA0705] CoA 2:0 [Acetyl coenzyme A] + 3-Methyl-2-oxobutanoate => Coenzyme A + H+, proton + alpha-Isopropylmalate  (chloroplast)
   Genes: MAML-4 [AT1G18500] or IMS1 [AT1G74040] or MAM1 [AT5G23010] or IMS2 [AT5G23020] or lcl_NC_003070.9_prot_NP_001322762.1_11348 or lcl_NC_003070.9_prot_NP_001322763.1_11347 or lcl_NC_003070.9_prot_NP_173285.2_3524 or lcl_NC_003070.9_prot_NP_177544.1_11346 or lcl_NC_003076.8_prot_NP_001330047.1_3904 or lcl_NC_003076.8_prot_NP_001330048.1_3906 or lcl_NC_003076.8_prot_NP_197692.1_3905 or lcl_NC_003076.8_prot_NP_197693.1_3907

24. Isocitrate:NADP+ oxidoreductase (R01899), EC 1.1.1.42
   Nicotinamide adenine dinucleotide phosphate + 2 H+, proton + Isocitrate <=> Nicotinamide adenine dinucleotide phosphate - reduced + Oxalosuccinate  (chloroplast)
   Genes: lcl_NC_003076.8_prot_NP_196963.2_2461

25. 2-Isopropylmalate hydro-lyase (R03968), EC 4.2.1.33
   2 H+, proton + alpha-Isopropylmalate <=> H2O, water + 2-Isopropylmaleate  (chloroplast)
   Genes: (lcl_NC_003071.7_prot_NP_001189737.1_6599 or lcl_NC_003071.7_prot_NP_181837.1_6598) and lcl_NC_003075.7_prot_NP_567405.1_2026

26. acetyl-CoA:oxaloacetate C-acetyltransferase (thioester-hydrolysing) (R00351), EC 2.3.3.1, 2.3.3.3, 2.3.3.5, 2.3.3.16
   H2O, water + [FA0705] CoA 2:0 [Acetyl coenzyme A] + Oxaloacetate => Coenzyme A + H+, proton + Citrate  (chloroplast)
   Genes: lcl_NC_003071.7_prot_NP_001324514.1_6856 or lcl_NC_003071.7_prot_NP_001324515.1_6858 or lcl_NC_003071.7_prot_NP_566016.1_6859 or lcl_NC_003071.7_prot_NP_850415.1_6857 or lcl_NC_003074.8_prot_NP_001327512.1_8822 or lcl_NC_003074.8_prot_NP_001327513.1_8820 or lcl_NC_003074.8_prot_NP_191569.2_8821

27. 3-Isopropylmalate hydro-lyase (R04001), EC 4.2.1.33
   2 H+, proton + (2R,3S)-3-Isopropylmalate <=> H2O, water + 2-Isopropylmaleate  (chloroplast)
   Genes: (lcl_NC_003071.7_prot_NP_001189737.1_6599 or lcl_NC_003071.7_prot_NP_181837.1_6598) and lcl_NC_003075.7_prot_NP_567405.1_2026

28. citrate hydro-lyase (cis-aconitate-forming) (R01325), EC 4.2.1.3
   Citrate <=> H2O, water + cis-Aconitate  (chloroplast)
   Genes: ACO3 [AT2G05710] or lcl_NC_003071.7_prot_NP_178634.2_811 or lcl_NC_003075.7_prot_NP_001119125.1_6659 or lcl_NC_003075.7_prot_NP_195308.1_6658 or lcl_NC_003075.7_prot_NP_567763.2_4873

29. isocitrate hydro-lyase (cis-aconitate-forming) (R01900), EC 4.2.1.3
   Isocitrate <=> H2O, water + cis-Aconitate  (chloroplast)
   Genes: ACO3 [AT2G05710] or lcl_NC_003071.7_prot_NP_178634.2_811 or lcl_NC_003075.7_prot_NP_001119125.1_6659 or lcl_NC_003075.7_prot_NP_195308.1_6658 or lcl_NC_003075.7_prot_NP_567763.2_4873

30. (R)-2,3-Dihydroxy-3-methylbutanoate hydro-lyase (R04441), EC 4.2.1.9
   (R)-2,3-dihydroxy-3-methylbutanoate <=> H2O, water + 3-Methyl-2-oxobutanoate  (chloroplast)
   Genes: AT3G23940 or lcl_NC_003074.8_prot_NP_001189959.1_4470 or lcl_NC_003074.8_prot_NP_189036.1_4469

31. 2-methylmaleate hydratase; (R03898), EC 4.2.1.35
   H2O, water + 2-Methylmaleate => D-erythro-3-Methylmalate  (chloroplast)
   Genes: lcl_NC_003075.7_prot_NP_567405.1_2026
   Note: Evidence and GPR from Uniprot or BRENDA

32. rxn05109 (R07399), EC 2.3.3.21
   H2O, water + Pyruvate + [FA0705] CoA 2:0 [Acetyl coenzyme A] + H+, proton => Coenzyme A + (R)-2-Methylmalate  (chloroplast)
   Genes: unknown gene
   Note: Evidence and GPR from Uniprot or BRENDA

33. (R)-2-methylmalate hydro-lyase (2-methylmaleate-forming) (R03896), EC 4.2.1.35
   (R)-2-Methylmalate => H2O, water + 2-Methylmaleate  (chloroplast)
   Genes: lcl_NC_003075.7_prot_NP_567405.1_2026
   Note: Evidence and GPR from Uniprot or BRENDA

34. N2-acetyl-L-ornithine amidohydrolase (R00669), EC 3.5.1.14, 3.5.1.16
   H2O, water + N-Acetylornithine => Acetate + L-Ornithine + H+, proton  (chloroplast)
   Genes: Potri.001G143200 or Potri.003G091100
   Note: Evidence and GPR from Uniprot or BRENDA

35. (2R,3S)-3-isopropylmalate:NAD+ oxidoreductase (R04426), EC 1.1.1.85
   Nicotinamide adenine dinucleotide + H+, proton + (2R,3S)-3-Isopropylmalate => Nicotinamide adenine dinucleotide - reduced + (2S)-2-Isopropyl-3-oxosuccinate  (chloroplast)
   Genes: IMD2 [AT1G80560] or lcl_NC_003070.9_prot_NP_001322636.1_5652 or lcl_NC_003070.9_prot_NP_174403.1_5653 or lcl_NC_003070.9_prot_NP_178171.1_12564 or lcl_NC_003076.8_prot_NP_001031879.1_2387 or lcl_NC_003076.8_prot_NP_001031880.1_2386 or lcl_NC_003076.8_prot_NP_196924.1_2385

36. 2-Oxo-4-methyl-3-carboxypentanoate decarboxylation (R01652), EC 1.1.1.85
   (2S)-2-Isopropyl-3-oxosuccinate => CO2, carbon dioxide + H+, proton + 4-Methyl-2-oxopentanoate  (chloroplast)
   Genes: IMD2 [AT1G80560] or lcl_NC_003070.9_prot_NP_001322636.1_5652 or lcl_NC_003070.9_prot_NP_174403.1_5653 or lcl_NC_003070.9_prot_NP_178171.1_12564 or lcl_NC_003076.8_prot_NP_001031879.1_2387 or lcl_NC_003076.8_prot_NP_001031880.1_2386 or lcl_NC_003076.8_prot_NP_196924.1_2385

37. (R)-2,3-Dihydroxy-3-methylbutanoate:NADP+ oxidoreductase (isomerizing) (R04440), EC 1.1.1.86
   Nicotinamide adenine dinucleotide phosphate + (R)-2,3-dihydroxy-3-methylbutanoate <=> Nicotinamide adenine dinucleotide phosphate - reduced + H+, proton + 3-Hydroxy-3-methyl-2-oxobutanoic acid  (chloroplast)
   Genes: AT3G58610 or lcl_NC_003074.8_prot_NP_001078309.1_8524 or lcl_NC_003074.8_prot_NP_001190127.1_8526 or lcl_NC_003074.8_prot_NP_191420.1_8525

38. 2-oxoadipate dehydrogenase complex (R01933), EC 1.2.1.-
   Nicotinamide adenine dinucleotide + Coenzyme A + 3 H+, proton + 2-Oxoadipate => Nicotinamide adenine dinucleotide - reduced + CO2, carbon dioxide + Glutaryl-CoA  (chloroplast)
   Genes: lcl_NC_003070.9_prot_NP_001077529.1_2478 or lcl_NC_003070.9_prot_NP_001117276.1_2476 or lcl_NC_003070.9_prot_NP_001184977.1_2477 or lcl_NC_003070.9_prot_NP_001185399.1_11500 or lcl_NC_003070.9_prot_NP_001321059.1_2474 or lcl_NC_003070.9_prot_NP_172465.1_1886 or lcl_NC_003070.9_prot_NP_172750.1_2475 or lcl_NC_003070.9_prot_NP_173080.1_3112 or lcl_NC_003070.9_prot_NP_174996.1_6476 or lcl_NC_003070.9_prot_NP_176125.1_8623 or lcl_NC_003070.9_prot_NP_178071.1_12306 or lcl_NC_003070.9_prot_NP_565094.1_11501 or lcl_NC_003074.8_prot_NP_001326776.1_8168 or lcl_NC_003074.8_prot_NP_187805.1_2139 or lcl_NC_003074.8_prot_NP_191229.1_8167 or lcl_NC_003074.8_prot_NP_566796.2_4959 or lcl_NC_003075.7_prot_NP_001329319.1_6329 or lcl_NC_003075.7_prot_NP_001329320.1_6328 or lcl_NC_003075.7_prot_NP_567962.1_6326 or lcl_NC_003075.7_prot_NP_974679.1_6327
   Note: Imported from aragem model, gpr from Uniprot

39. 4-methyl-2-oxopentanoate:NAD+ oxidoreductase (CoA-mehtylpropanoylating) (R01651), EC 1.2.1.25
   Nicotinamide adenine dinucleotide + Coenzyme A + 4-Methyl-2-oxopentanoate => Nicotinamide adenine dinucleotide - reduced + CO2, carbon dioxide + 3-Methylbutanoyl-CoA  (chloroplast)
   Genes: Potri.T029700 or Potri.010G011300 or Potri.005G185400 or Potri.008G219650 or Potri.008G219700 or Potri.005G064000 or Potri.008G100800
   Note: Evidence and GPR from Uniprot or BRENDA

40. 3-methyl-2-oxobutanoate:NAD+ oxidoreductase (CoA-mehtylpropanoylating) (R01210), EC 1.2.1.25
   Nicotinamide adenine dinucleotide + Coenzyme A + 3-Methyl-2-oxobutanoate => Nicotinamide adenine dinucleotide - reduced + CO2, carbon dioxide + 2-Methylpropanoyl-CoA  (chloroplast)
   Genes: lcl_NC_003076.8_prot_NP_001331658.1_1515
   Note: Evidence and GPR from Uniprot or BRENDA

41. citrate hydroxymutase (R01324), EC 4.2.1.3
   Citrate <=> Isocitrate  (chloroplast)
   Genes: ACO3 [AT2G05710] or lcl_NC_003071.7_prot_NP_178634.2_811 or lcl_NC_003075.7_prot_NP_001119125.1_6659 or lcl_NC_003075.7_prot_NP_195308.1_6658 or lcl_NC_003075.7_prot_NP_567763.2_4873

42. (2R,3S)-3-isopropylmalate hydro-lyase (2-isopropylmaleate-forming) (R10170), EC 4.2.1.33
   (2R,3S)-3-Isopropylmalate <=> alpha-Isopropylmalate  (chloroplast)
   Genes: (lcl_NC_003071.7_prot_NP_001189737.1_6599 or lcl_NC_003071.7_prot_NP_181837.1_6598) and lcl_NC_003075.7_prot_NP_567405.1_2026

43. 2-oxoglutarate:NAD+ 2-oxidoreductase (CoA-succinylating); (R08549), EC 1.2.1.105
   Nicotinamide adenine dinucleotide + Coenzyme A + alpha-Ketoglutarate, 2-Oxoglutarate => Nicotinamide adenine dinucleotide - reduced + CO2, carbon dioxide + H+, proton + Succinyl-CoA  (chloroplast)
   Genes: lcl_NC_003074.8_prot_NP_001078165.1_3167 or lcl_NC_003074.8_prot_NP_566562.1_3168 or lcl_NC_003075.7_prot_NP_567487.5_2651
   Note: Evidence and GPR from Uniprot or BRENDA

44. (R)-2,3-Dihydroxy-3-methylpentanoate hydro-lyase (R05070), EC 4.2.1.9
   (R)-2,3-Dihydroxy-3-methylpentanoate => H2O, water + (S)-3-Methyl-2-oxopentanoic acid  (chloroplast)
   Genes: AT3G23940 or lcl_NC_003074.8_prot_NP_001189959.1_4470 or lcl_NC_003074.8_prot_NP_189036.1_4469

45. (2R,3S)-3-isopropylmalate:NAD+ oxidoreductase (R10052), EC 1.1.1.85
   Nicotinamide adenine dinucleotide + (2R,3S)-3-Isopropylmalate => Nicotinamide adenine dinucleotide - reduced + CO2, carbon dioxide + 4-Methyl-2-oxopentanoate  (chloroplast)
   Genes: IMD2 [AT1G80560] or lcl_NC_003070.9_prot_NP_001322636.1_5652 or lcl_NC_003070.9_prot_NP_174403.1_5653 or lcl_NC_003070.9_prot_NP_178171.1_12564 or lcl_NC_003076.8_prot_NP_001031879.1_2387 or lcl_NC_003076.8_prot_NP_001031880.1_2386 or lcl_NC_003076.8_prot_NP_196924.1_2385

46. 2-(3'-methylthio)hexylmalate hydroxymutase (R08641), EC 4.2.1.170
   2-(6'-Methylthio)hexylmalic acid => 3-(6'-Methylthio)hexylmalic acid  (chloroplast)
   Genes: lcl_NC_003071.7_prot_NP_181838.1_6600 or lcl_NC_003074.8_prot_NP_191458.1_8597 or lcl_NC_003075.7_prot_NP_567405.1_2026
   Note: Imported from aragem model, gpr from Uniprot

47. 2-(3'-methylthio)butylmalate hydroxymutase (R08628), EC 4.2.1.170
   2-(4'-Methylthio)butylmalic acid => 3-(4'-Methylthio)butylmalic acid  (chloroplast)
   Genes: lcl_NC_003071.7_prot_NP_181838.1_6600 or lcl_NC_003074.8_prot_NP_191458.1_8597 or lcl_NC_003075.7_prot_NP_567405.1_2026
   Note: Imported from aragem model, gpr from Uniprot

48. 2-(3'-methylthio)heptylmalate hydroxymutase (R08645), EC 4.2.1.170
   2-(7'-Methylthio)heptylmalic acid => 3-(7'-Methylthio)heptylmalic acid  (chloroplast)
   Genes: lcl_NC_003071.7_prot_NP_181838.1_6600 or lcl_NC_003074.8_prot_NP_191458.1_8597 or lcl_NC_003075.7_prot_NP_567405.1_2026
   Note: Imported from aragem model, gpr from Uniprot

49. 2-(3'-methylthio)propylmalate hydroxymutase (R08624), EC 4.2.1.170
   2-(3'-Methylthio)propylmalic acid => 3-(3'-Methylthio)propylmalic acid  (chloroplast)
   Genes: lcl_NC_003071.7_prot_NP_181838.1_6600 or lcl_NC_003074.8_prot_NP_191458.1_8597 or lcl_NC_003075.7_prot_NP_567405.1_2026
   Note: Imported from aragem model, gpr from Uniprot

50. 2-(3'-methylthio)pentylmalate hydroxymutase (R08634), EC 4.2.1.170
   2-(5'-Methylthio)pentylmalic acid => 3-(5'-Methylthio)pentylmalic acid  (chloroplast)
   Genes: lcl_NC_003071.7_prot_NP_181838.1_6600 or lcl_NC_003074.8_prot_NP_191458.1_8597 or lcl_NC_003075.7_prot_NP_567405.1_2026
   Note: Imported from aragem model, gpr from Uniprot

51. tetrahomomethionine:2-oxo-acid aminotransferase (R08638), EC 2.6.1.-
   2-Oxo-8-methylthiooctanoic acid + L-Amino acid => 2-Oxo acid + Tetrahomomethionine  (chloroplast)
   Genes: lcl_NC_003070.9_prot_NP_001031015.1_1917 or lcl_NC_003070.9_prot_NP_001031016.2_1918 or lcl_NC_003070.9_prot_NP_172478.1_1916 or lcl_NC_003071.7_prot_NP_001031394.1_2571 or lcl_NC_003071.7_prot_NP_179354.1_1730 or lcl_NC_003071.7_prot_NP_565529.1_2570 or lcl_NC_003071.7_prot_NP_850022.1_2572 or lcl_NC_003071.7_prot_NP_850127.1_3830 or lcl_NC_003074.8_prot_NP_001118802.1_6877 or lcl_NC_003074.8_prot_NP_566923.1_6876 or lcl_NC_003075.7_prot_NP_001031767.1_5843 or lcl_NC_003075.7_prot_NP_001190885.1_5846 or lcl_NC_003075.7_prot_NP_194927.1_5844 or lcl_NC_003075.7_prot_NP_195288.1_6615 or lcl_NC_003075.7_prot_NP_849483.1_5845 or lcl_NC_003076.8_prot_NP_001154799.1_10622 or lcl_NC_003076.8_prot_NP_001190626.1_10620 or lcl_NC_003076.8_prot_NP_001190627.1_10621 or lcl_NC_003076.8_prot_NP_001330897.1_9077 or lcl_NC_003076.8_prot_NP_196713.1_1967 or lcl_NC_003076.8_prot_NP_197456.1_3368 or lcl_NC_003076.8_prot_NP_200593.2_9076 or lcl_NC_003076.8_prot_NP_201378.5_10619
   Note: Imported from aragem model, gpr from Uniprot

52. L-methionine:2-oxo-acid aminotransferase (R08618), EC 2.6.1.88
   L-Methionine + 2-Oxo acid => L-Amino acid + 4-Methylthio-2-oxobutanoic acid  (chloroplast)
   Genes: lcl_NC_003074.8_prot_NP_001118802.1_6877 or lcl_NC_003074.8_prot_NP_566923.1_6876
   Note: Evidence and GPR from Uniprot or BRENDA

Genes: CSR1, lcl_NC_003074.8_prot_NP_190425.1_6672, lcl_NC_003070.9_prot_NP_001031083.1_4394, lcl_NC_003070.9_prot_NP_001031262.1_10741, lcl_NC_003070.9_prot_NP_001031263.1_10742, lcl_NC_003070.9_prot_NP_001077811.1_11022, lcl_NC_003070.9_prot_NP_001185380.1_11020, lcl_NC_003070.9_prot_NP_173173.3_3318, lcl_NC_003070.9_prot_NP_177215.1_10739, lcl_NC_003070.9_prot_NP_564192.2_4393, lcl_NC_003070.9_prot_NP_565040.2_11021, lcl_NC_003070.9_prot_NP_974122.1_10740, lcl_NC_003076.8_prot_NP_196963.2_2461, lcl_NC_003071.7_prot_NP_001324514.1_6856, lcl_NC_003071.7_prot_NP_001324515.1_6858, lcl_NC_003071.7_prot_NP_566016.1_6859, lcl_NC_003071.7_prot_NP_850415.1_6857, lcl_NC_003074.8_prot_NP_001327512.1_8822, lcl_NC_003074.8_prot_NP_001327513.1_8820, lcl_NC_003074.8_prot_NP_191569.2_8821, AAT, ASP5, lcl_NC_003071.7_prot_NP_001031394.1_2571, lcl_NC_003071.7_prot_NP_565529.1_2570, lcl_NC_003071.7_prot_NP_850022.1_2572, lcl_NC_003075.7_prot_NP_001031767.1_5843, lcl_NC_003075.7_prot_NP_001190885.1_5846, lcl_NC_003075.7_prot_NP_194927.1_5844, lcl_NC_003075.7_prot_NP_849483.1_5845, AK-HSDH I, AK3, AK-HSDH II, AK-LYS1, lcl_NC_003070.9_prot_NP_174408.1_5657, lcl_NC_003074.8_prot_NP_186851.1_223, lcl_NC_003075.7_prot_NP_193706.2_3413, lcl_NC_003075.7_prot_NP_974576.1_3412, lcl_NC_003076.8_prot_NP_001078581.1_2362, lcl_NC_003076.8_prot_NP_001330615.1_2364, lcl_NC_003076.8_prot_NP_196832.1_2210, lcl_NC_003076.8_prot_NP_196910.1_2363, HISN6B, HPA1, BCAT3, ATBCAT-5, lcl_NC_003074.8_prot_NP_001118802.1_6877, lcl_NC_003074.8_prot_NP_566923.1_6876, MAML-4, IMS1, MAM1, IMS2, lcl_NC_003070.9_prot_NP_001322762.1_11348, lcl_NC_003070.9_prot_NP_001322763.1_11347, lcl_NC_003070.9_prot_NP_173285.2_3524, lcl_NC_003070.9_prot_NP_177544.1_11346, lcl_NC_003076.8_prot_NP_001330047.1_3904, lcl_NC_003076.8_prot_NP_001330048.1_3906, lcl_NC_003076.8_prot_NP_197692.1_3905, lcl_NC_003076.8_prot_NP_197693.1_3907, ACO3, lcl_NC_003071.7_prot_NP_178634.2_811, lcl_NC_003075.7_prot_NP_001119125.1_6659, lcl_NC_003075.7_prot_NP_195308.1_6658, lcl_NC_003075.7_prot_NP_567763.2_4873, IMD2, lcl_NC_003070.9_prot_NP_001322636.1_5652, lcl_NC_003070.9_prot_NP_174403.1_5653, lcl_NC_003070.9_prot_NP_178171.1_12564, lcl_NC_003076.8_prot_NP_001031879.1_2387, lcl_NC_003076.8_prot_NP_001031880.1_2386, lcl_NC_003076.8_prot_NP_196924.1_2385, AT2G37500, lcl_NC_003071.7_prot_NP_001118463.1_5478, lcl_NC_003071.7_prot_NP_565863.1_5477, WIN1, lcl_NC_003070.9_prot_NP_178175.1_12570, NAGK, lcl_NC_003074.8_prot_NP_191315.1_8351, lcl_NC_003071.7_prot_NP_001324722.1_2110, lcl_NC_003071.7_prot_NP_565461.5_2109, lcl_NC_003071.7_prot_NP_001189737.1_6599, lcl_NC_003071.7_prot_NP_181837.1_6598, lcl_NC_003075.7_prot_NP_567405.1_2026, AT3G58610, lcl_NC_003074.8_prot_NP_001078309.1_8524, lcl_NC_003074.8_prot_NP_001190127.1_8526, lcl_NC_003074.8_prot_NP_191420.1_8525, AT3G23940, lcl_NC_003074.8_prot_NP_001189959.1_4470, lcl_NC_003074.8_prot_NP_189036.1_4469, lcl_NC_003071.7_prot_NP_179875.2_2697, lcl_NC_003075.7_prot_NP_568032.1_6975, lcl_NC_003075.7_prot_NP_974701.1_6974, lcl_NC_003070.9_prot_NP_001077529.1_2478, lcl_NC_003070.9_prot_NP_001117276.1_2476, lcl_NC_003070.9_prot_NP_001184977.1_2477, lcl_NC_003070.9_prot_NP_001185399.1_11500, lcl_NC_003070.9_prot_NP_001321059.1_2474, lcl_NC_003070.9_prot_NP_172465.1_1886, lcl_NC_003070.9_prot_NP_172750.1_2475, lcl_NC_003070.9_prot_NP_173080.1_3112, lcl_NC_003070.9_prot_NP_174996.1_6476, lcl_NC_003070.9_prot_NP_176125.1_8623, lcl_NC_003070.9_prot_NP_178071.1_12306, lcl_NC_003070.9_prot_NP_565094.1_11501, lcl_NC_003074.8_prot_NP_001326776.1_8168, lcl_NC_003074.8_prot_NP_187805.1_2139, lcl_NC_003074.8_prot_NP_191229.1_8167, lcl_NC_003074.8_prot_NP_566796.2_4959, lcl_NC_003075.7_prot_NP_001329319.1_6329, lcl_NC_003075.7_prot_NP_001329320.1_6328, lcl_NC_003075.7_prot_NP_567962.1_6326, lcl_NC_003075.7_prot_NP_974679.1_6327, lcl_NC_003071.7_prot_NP_181838.1_6600, lcl_NC_003074.8_prot_NP_191458.1_8597, lcl_NC_003070.9_prot_NP_001031015.1_1917, lcl_NC_003070.9_prot_NP_001031016.2_1918, lcl_NC_003070.9_prot_NP_172478.1_1916, lcl_NC_003071.7_prot_NP_179354.1_1730, lcl_NC_003071.7_prot_NP_850127.1_3830, lcl_NC_003075.7_prot_NP_195288.1_6615, lcl_NC_003076.8_prot_NP_001154799.1_10622, lcl_NC_003076.8_prot_NP_001190626.1_10620, lcl_NC_003076.8_prot_NP_001190627.1_10621, lcl_NC_003076.8_prot_NP_001330897.1_9077, lcl_NC_003076.8_prot_NP_196713.1_1967, lcl_NC_003076.8_prot_NP_197456.1_3368, lcl_NC_003076.8_prot_NP_200593.2_9076, lcl_NC_003076.8_prot_NP_201378.5_10619, lcl_NC_003076.8_prot_NP_001331658.1_1515, lcl_NC_003074.8_prot_NP_001078165.1_3167, lcl_NC_003074.8_prot_NP_566562.1_3168, lcl_NC_003075.7_prot_NP_567487.5_2651, lcl_NC_000932.1_prot_NP_051067.1_30, Potri.001G143200, Potri.003G091100, Potri.T029700, Potri.010G011300, Potri.005G185400, Potri.008G219650, Potri.008G219700, Potri.005G064000, Potri.008G100800